Nitrogen metabolism in an organism that the file does not name
Subsystem of halo_keggmodel_1 (Halo-GEM), a genome-scale metabolic model of an organism that the file does not name. It holds 20 reactions and 35 genes.

1. L-glutamate:NAD+ oxidoreductase (transaminating), EC 1.4.1.14
   NAD+ + 2 L-Glutamate <-> NADH + 2-Oxoglutarate + L-Glutamine + H+  (system)
   Genes: g2687 or g2686 or g2685
   Note: Included by getKEGGModelFromOrganism (using HMMs)

2. L-glutamate:ferredoxin oxidoreductase (transaminating), EC 1.4.7.1
   2 L-Glutamate + 2 Oxidized ferredoxin <-> 2-Oxoglutarate + L-Glutamine + 2 H+ + 2 Reduced ferredoxin  (system)
   Genes: g2686 or g2685
   Note: Included by getKEGGModelFromOrganism (using HMMs)

3. L-Glutamate:NADP+ oxidoreductase (transaminating), EC 1.4.1.13
   NADP+ + 2 L-Glutamate <-> NADPH + 2-Oxoglutarate + L-Glutamine + H+  (system)
   Genes: g2687 or g2686 or g2685
   Note: Included by getKEGGModelFromOrganism (using HMMs)

4. L-glutamate:NAD+ oxidoreductase (deaminating), EC 1.4.1.2, 1.4.1.3
   H2O + NAD+ + L-Glutamate <-> NADH + Ammonia + 2-Oxoglutarate + H+  (system)
   Genes: g2828 or g3092
   Note: Included by getKEGGModelFromOrganism (using HMMs)

5. L-Glutamate:NADP+ oxidoreductase (deaminating), EC 1.4.1.3, 1.4.1.4, 1.4.1.13
   H2O + NADP+ + L-Glutamate <-> NADPH + Ammonia + 2-Oxoglutarate + H+  (system)
   Genes: g2687 or g0536 or g2686 or g2828 or g2685
   Note: Included by getKEGGModelFromOrganism (using HMMs)

6. nitrite:ferredoxin oxidoreductase, EC 1.7.7.2
   H2O + Nitrite + 2 Oxidized ferredoxin <-> 2 Reduced ferredoxin + Nitrate  (system)
   Genes: g2846
   Note: Included by getKEGGModelFromOrganism (using HMMs)

7. reduced ferredoxin:dinitrogen oxidoreductase (ATP-hydrolysing), EC 1.18.6.1
   16 H2O + 16 ATP + 8 H+ + 8 Reduced ferredoxin + Nitrogen <-> 16 ADP + 16 Orthophosphate + 2 Ammonia + 8 Oxidized ferredoxin + Hydrogen  (system)
   Genes: g3653 or g1896
   Note: Included by getKEGGModelFromOrganism (using HMMs)

8. nitrite:acceptor oxidoreductase, EC 1.7.99.-
   H2O + Acceptor + Nitrite <-> Reduced acceptor + Nitrate  (system)
   Genes: g2846 or g0148 or g0147 or g0145
   Note: Included by getKEGGModelFromOrganism (using HMMs)

9. nitrite:quinone oxidoreductase, EC 1.7.5.1
   Nitrate + Hydroquinone (C15603) <-> H2O + Nitrite + Quinone  (system)
   Genes: g0148 or g0147 or g0145
   Note: Included by getKEGGModelFromOrganism (using HMMs)

10. nitric-oxide:ferricytochrome-c oxidoreductase, EC 1.7.2.1
   H2O + Ferricytochrome c + Nitric oxide <-> H+ + Nitrite + Ferrocytochrome c  (system)
   Genes: g1111
   Note: Included by getKEGGModelFromOrganism (using HMMs)

11. nitric-oxide:oxidized azurin oxidoreductase, EC 1.7.2.1
   H2O + Nitric oxide + Oxidized azurin <-> H+ + Nitrite + Reduced azurin  (system)
   Genes: g1111
   Note: Included by getKEGGModelFromOrganism (using HMMs)

12. ammonia:NAD+ oxidoreductase, EC 1.7.1.4, 1.7.1.15
   2 H2O + 3 NAD+ + Ammonia <-> 3 NADH + 3 H+ + Nitrite  (system)
   Genes: g2844 or g2843 or g2842
   Note: Included by getKEGGModelFromOrganism (using HMMs)

13. ammonia:ferricytochrome-c oxidoreductase, EC 1.7.2.2
   2 H2O + Ammonia + 6 Ferricytochrome c <-> 6 H+ + Nitrite + 6 Ferrocytochrome c  (system)
   Genes: g2713
   Note: Included by getKEGGModelFromOrganism (using HMMs)

14. nitrous-oxide:ferricytochrome-c oxidoreductase, EC 1.7.2.5
   2 H+ + 2 Ferrocytochrome c + 2 Nitric oxide <-> H2O + 2 Ferricytochrome c + Nitrous oxide  (system)
   Genes: g3082 or g3743 or g0626 or g1285 or g3744 or g1108 or g2307 or g3529 or g1318 or g1382 or g3528 or g1319 or g3894
   Note: Included by getKEGGModelFromOrganism (using HMMs)

15. ammonia,ubiquinol:oxygen oxidoreductase;, EC 1.14.99.39
   Oxygen + Ammonia + Ubiquinol <-> H2O + Hydroxylamine + Ubiquinone  (system)
   Genes: g2711
   Note: Included by getKEGGModelFromOrganism (using HMMs)

16. ammonia:NAD+ oxidoreductase;, EC 1.7.1.10, 1.7.99.1
   NADH + H+ + Hydroxylamine -> H2O + NAD+ + Ammonia  (system)
   Genes: g1111
   Note: Included by getKEGGModelFromOrganism (using HMMs)

17. ATP:carbamate phosphotransferase, EC 2.7.2.2, 6.3.5.5
   ADP + Carbamoyl phosphate -> ATP + Carbamate  (system)
   Genes: g2283 or g2282
   Note: Included by getKEGGModelFromOrganism (using HMMs)

18. carbamate hydro-lyase, EC 3.5.1.110, 4.2.1.104
   Carbamate -> CO2 + Ammonia  (system)
   Note: Included by getKEGGModelFromOrganism (using HMMs). Spontaneous reaction

19. carbonate hydro-lyase (carbon-dioxide-forming), EC 4.2.1.1
   H2O + CO2 -> H+ + HCO3-  (system)
   Genes: g3877
   Note: Included by getKEGGModelFromOrganism (using HMMs)

20. carbamate hydro-lyase;, EC 4.2.1.104
   H+ + HCO3- + Cyanate -> CO2 + Carbamate  (system)
   Genes: g2792
   Note: Included by getKEGGModelFromOrganism (using HMMs)